A KEGG organism pathway
Organism: Yersinia pestis PBM19 (Prokaryotes > Bacteria > Enterobacteria > Yersinia)
Projected from a reference pathway through KEGG orthologs, so not all of it need apply to this organism.

Reactions
  sn-Glycerol 3-phosphate => 1-Acyl-sn-glycerol 3-phosphate. sn-Glycerol 3-phosphate + Acyl-CoA <=> 1-Acyl-sn-glycerol 3-phosphate + CoA (R00851, EC 2.3.1.15). Catalysed by glycerol-3-phosphate O-acyltransferase: plsB (CH59_1552).
  1-Acyl-sn-glycerol 3-phosphate => Phosphatidate. Phosphatidate + CoA <=> 1-Acyl-sn-glycerol 3-phosphate + Acyl-CoA (R02241, EC 2.3.1.51). Catalysed by 1-acyl-sn-glycerol-3-phosphate acyltransferase: plsC (CH59_1192).
  Glycerol => sn-Glycerol 3-phosphate. ATP + Glycerol <=> ADP + sn-Glycerol 3-phosphate (R00847, EC 2.7.1.30). Catalysed by glycerol kinase: glpK (CH59_2184), CH59_2737.
  Acyl phosphate + sn-Glycerol 3-phosphate => 1-Acyl-sn-glycerol 3-phosphate. Acyl phosphate + sn-Glycerol 3-phosphate <=> 1-Acyl-sn-glycerol 3-phosphate + Orthophosphate (R12241, EC 2.3.1.275). Catalysed by acyl phosphate:glycerol-3-phosphate acyltransferase: plsY (CH59_1217).
  1,2-Diacyl-sn-glycerol => Phosphatidate. ATP + 1,2-Diacyl-sn-glycerol <=> ADP + Phosphatidate (R02240, EC 2.7.1.107). Catalysed by diacylglycerol kinase (ATP): dgkA (CH59_1551).
  Digalactosyl-diacylglycerol => 1,2-Diacyl-3-beta-D-galactosyl-sn-glycerol. Digalactosyl-diacylglycerol + H2O <=> 1,2-Diacyl-3-beta-D-galactosyl-sn-glycerol + D-Galactose (R04470, EC 3.2.1.22). Catalysed by alpha-galactosidase: rafA (CH59_270).
  Glycerone => Glycerone phosphate. Phosphoenolpyruvate + Glycerone <=> Pyruvate + Glycerone phosphate (R01012, EC 2.7.1.121). Catalysed by phosphoenolpyruvate---glycerone phosphotransferase subunit DhaK: CH59_2699; phosphoenolpyruvate---glycerone phosphotransferase subunit DhaL: dhaL (CH59_2700).
  D-Glycerate => 2-Phospho-D-glycerate. D-Glycerate + ATP <=> 2-Phospho-D-glycerate + ADP (R08572, EC 2.7.1.165). Catalysed by glycerate 2-kinase: CH59_1928.
  Acyl-[acyl-carrier protein] => Acyl phosphate. Acyl-[acyl-carrier protein] + Orthophosphate <=> Acyl phosphate + Acyl-carrier protein (R12240, EC 2.3.1.274). Catalysed by phosphate acyltransferase: plsX (CH59_240).

This pathway is Glycerolipid metabolism - Yersinia pestis PBM19.
KEGG pathway ypw00561
Class: Metabolism > Lipid metabolism
